Pseudomonas_E_qingdaonensis_S5_bc5_testmultiplegenomes (TheMEMOLab/SalmonMicrobialGenomeAtlas_SMGA): Benzoate degradation
Organism: an organism or community that the file does not name
8 reactions and 18 genes.
The model file names no subsystems; reactions are grouped by the subsystem or pathway that their identifiers have in BiGG, VMH, KEGG or MetaCyc, so a group may be only a fragment of its pathway.

1. 4 hydroxybenzoate NADPH oxygen oxidoreductase 3 hydroxylating, EC 1.14.13.2, 1.14.13.33
   H+ + O2 + NADPH + 4-Hydroxybenzoate → H2O + NADP+ + 34dhb  (cytosol)
   Genes: Pseudomonas_E_qingdaonensis_S5_bc5__testmultiplegenomes.RAST.CDS.3891 or Pseudomonas_E_qingdaonensis_S5_bc5__testmultiplegenomes.RAST.CDS.3892

2. Protocatechuate oxygen 3 4 oxidoreductase decyclizing, EC 1.13.11.3
   O2 + 34dhb → 2 H+ + 3cmuc  (cytosol)
   Genes: Pseudomonas_E_qingdaonensis_S5_bc5__testmultiplegenomes.RAST.CDS.6093 or Pseudomonas_E_qingdaonensis_S5_bc5__testmultiplegenomes.RAST.CDS.6092

3. 2 Carboxy 2 5 dihydro 5 oxofuran 2 acetate lyase decyclizing, EC 5.5.1.2
   2c25dho ⇌ H+ + 3cmuc  (cytosol)
   Genes: Pseudomonas_E_qingdaonensis_S5_bc5__testmultiplegenomes.RAST.CDS.3917

4. S 3 Hydroxybutanoyl CoA NADP plus oxidoreductase, EC 1.1.1.157
   H+ + NADPH + Acetoacetyl-CoA → NADP+ + (S)-3-Hydroxybutanoyl-CoA  (cytosol)
   Genes: Pseudomonas_E_qingdaonensis_S5_bc5__testmultiplegenomes.RAST.CDS.1570 or (Pseudomonas_E_qingdaonensis_S5_bc5__testmultiplegenomes.RAST.CDS.2565 or Pseudomonas_E_qingdaonensis_S5_bc5__testmultiplegenomes.RAST.CDS.2564)

5. 2 hydroxymuconate semialdehyde formylhydrolase, EC 3.7.1.9
   H+ + Formate + 2-Oxopent-4-enoate ⇌ H2O + 2hmsa  (cytosol)
   Genes: Pseudomonas_E_qingdaonensis_S5_bc5__testmultiplegenomes.RAST.CDS.2699 or Pseudomonas_E_qingdaonensis_S5_bc5__testmultiplegenomes.RAST.CDS.2698

6. 4 Carboxymuconolactone carboxy lyase, EC 4.1.1.44
   H+ + 2c25dho → CO2 + 5-Oxo-4,5-dihydrofuran-2-acetate  (cytosol)
   Genes: Pseudomonas_E_qingdaonensis_S5_bc5__testmultiplegenomes.RAST.CDS.182 or Pseudomonas_E_qingdaonensis_S5_bc5__testmultiplegenomes.RAST.CDS.3914 or Pseudomonas_E_qingdaonensis_S5_bc5__testmultiplegenomes.RAST.CDS.3915

7. 4 carboxymethylbut 3 en 4 olide enol lactonohydrolase, EC 3.1.1.24
   H2O + 5-Oxo-4,5-dihydrofuran-2-acetate → H+ + 3-Oxoadipate  (cytosol)
   Genes: Pseudomonas_E_qingdaonensis_S5_bc5__testmultiplegenomes.RAST.CDS.3916

8. Succinyl CoA 3 oxoadipate CoA transferase, EC 2.8.3.6
   5 H+ + Succinyl-CoA + 3-Oxoadipate ⇌ Succinate + 3-Oxoadipyl-CoA  (cytosol)
   Genes: Pseudomonas_E_qingdaonensis_S5_bc5__testmultiplegenomes.RAST.CDS.2488 or Pseudomonas_E_qingdaonensis_S5_bc5__testmultiplegenomes.RAST.CDS.2489 or Pseudomonas_E_qingdaonensis_S5_bc5__testmultiplegenomes.RAST.CDS.3923 or Pseudomonas_E_qingdaonensis_S5_bc5__testmultiplegenomes.RAST.CDS.3922

Genes: Pseudomonas_E_qingdaonensis_S5_bc5__testmultiplegenomes.RAST.CDS.3891, Pseudomonas_E_qingdaonensis_S5_bc5__testmultiplegenomes.RAST.CDS.3892, Pseudomonas_E_qingdaonensis_S5_bc5__testmultiplegenomes.RAST.CDS.6093, Pseudomonas_E_qingdaonensis_S5_bc5__testmultiplegenomes.RAST.CDS.6092, Pseudomonas_E_qingdaonensis_S5_bc5__testmultiplegenomes.RAST.CDS.1570, Pseudomonas_E_qingdaonensis_S5_bc5__testmultiplegenomes.RAST.CDS.2565, Pseudomonas_E_qingdaonensis_S5_bc5__testmultiplegenomes.RAST.CDS.2564, Pseudomonas_E_qingdaonensis_S5_bc5__testmultiplegenomes.RAST.CDS.2699, Pseudomonas_E_qingdaonensis_S5_bc5__testmultiplegenomes.RAST.CDS.2698, Pseudomonas_E_qingdaonensis_S5_bc5__testmultiplegenomes.RAST.CDS.2488, Pseudomonas_E_qingdaonensis_S5_bc5__testmultiplegenomes.RAST.CDS.2489, Pseudomonas_E_qingdaonensis_S5_bc5__testmultiplegenomes.RAST.CDS.3923, Pseudomonas_E_qingdaonensis_S5_bc5__testmultiplegenomes.RAST.CDS.3922, Pseudomonas_E_qingdaonensis_S5_bc5__testmultiplegenomes.RAST.CDS.3916, Pseudomonas_E_qingdaonensis_S5_bc5__testmultiplegenomes.RAST.CDS.3917, Pseudomonas_E_qingdaonensis_S5_bc5__testmultiplegenomes.RAST.CDS.182, Pseudomonas_E_qingdaonensis_S5_bc5__testmultiplegenomes.RAST.CDS.3914, Pseudomonas_E_qingdaonensis_S5_bc5__testmultiplegenomes.RAST.CDS.3915